One subsystem of blankName (saracardoso/Metabolic_Models), a genome-scale metabolic model of Homo sapiens: 12 reactions and 6 genes.

1. MAR02281, EC 1.14.19.1
   H+ + myristoyl-CoA + NADPH + O2 -> (9E)-tetradecenoyl-CoA + 2 H2O + NADP+  (cytosol)
   Genes: SCD or SCD5 Closed in the default model.

2. MAR02282, EC 1.14.19.1
   H+ + myristoyl-CoA + NADPH + O2 -> (7Z)-tetradecenoyl-CoA + 2 H2O + NADP+  (cytosol)
   Genes: SCD or SCD5

3. MAR02284, EC 1.14.19.1
   H+ + myristoyl-CoA + NADPH + O2 -> 5-tetradecenoyl-CoA + 2 H2O + NADP+  (cytosol)
   Genes: SCD or SCD5

4. MAR02286, EC 1.14.19.1
   H+ + NADPH + O2 + palmitoyl-CoA -> 2 H2O + NADP+ + palmitoleoyl-CoA  (cytosol)
   Genes: SCD or SCD5 Closed in the default model.

5. MAR02287, EC 1.14.19.1
   H+ + NADPH + O2 + palmitoyl-CoA -> 7-hexadecenoyl-CoA + 2 H2O + NADP+  (cytosol)
   Genes: SCD or SCD5

6. MAR02292, EC 1.14.19.1
   H+ + NADPH + O2 + stearoyl-CoA -> (13Z)-octadecenoyl-CoA + 2 H2O + NADP+  (cytosol)
   Genes: SCD or SCD5 Closed in the default model.

7. MAR02293, EC 1.14.19.1
   H+ + NADPH + O2 + stearoyl-CoA -> cis-vaccenoyl-CoA + 2 H2O + NADP+  (cytosol)
   Genes: SCD or SCD5

8. MAR02294, EC 1.14.19.1
   H+ + NADPH + O2 + stearoyl-CoA -> 2 H2O + NADP+ + oleoyl-CoA  (cytosol)
   Genes: SCD or SCD5 or FADS6 Closed in the default model.

9. MAR02359, EC 1.14.19.-
   H+ + NADPH + O2 + oleoyl-CoA -> (6Z,9Z)-octadecadienoyl-CoA + 2 H2O + NADP+  (cytosol)
   Genes: FADS2 or FADS1 or FADS3 Closed in the default model.

10. MAR02295, EC 1.14.19.1
   H+ + NADPH + O2 + stearoyl-CoA -> (9E)-octadecenoyl-CoA + 2 H2O + NADP+  (cytosol)
   Genes: SCD or SCD5 Closed in the default model.

11. MAR02296, EC 1.14.19.1
   H+ + NADPH + O2 + stearoyl-CoA -> (7Z)-octadecenoyl-CoA + 2 H2O + NADP+  (cytosol)
   Genes: SCD or SCD5

12. MAR02365, EC 1.14.19.-
   (8Z,11Z)-eicosadienoyl-CoA + H+ + NADPH + O2 -> (5Z,8Z,11Z)-eicosatrienoyl-CoA + 2 H2O + NADP+  (cytosol)
   Genes: FADS2 or FADS1 or FADS3 Closed in the default model.

Subsystem: Fatty acid desaturation (even-chain)